# Protein export - Alteromonas mediterranea U7
KEGG pathway amae03060
Organism: Alteromonas mediterranea U7 (Prokaryotes > Bacteria > other Gammaproteobacteria > Alteromonas)
The steps and any description are KEGG's general ones. This genome's genes are matched to them by orthology.
Class: Genetic Information Processing > Folding, sorting and degradation

The protein export is the active transport of proteins from the cytoplasm to the exterior of the cell, or to the periplasmic compartment in Gram-negative bacteria. The sec dependent pathway is the general protein export system that transports newly synthesized proteins into or across the cell membrane. The translocation channel is formed from a conserved trimeric membrane protein complex, called the Sec61/SecY complex. The twin-arginine translocation (Tat) pathway is another protein transport system that transports folded proteins in bacteria, archaea, and chloroplasts. Many Tat systems comprise three functionally different membrane proteins, TatA, TatB, and TatC, but TatA and TatE seem to have overlapping functions, with TatA having by far the more important role.

## Genes
* secY (I876_17230): preprotein translocase subunit SecY [K03076]
* I876_17900: preprotein translocase subunit SecE [K03073]
* I876_09025: protein-export membrane protein secG [K03075]
* secD (I876_13470): preprotein translocase subunit SecD [K03072]
* I876_13465: protein-export membrane protein SecF [K03074]
* I876_04120: bifunctional preprotein translocase subunit SecD/SecF [K12257]
* yajC (I876_13475): preprotein translocase subunit YajC [K03210]
* I876_19595: inner membrane protein [K03217]
* I876_14655: preprotein translocase subunit SecA [K03070; EC 7.4.2.8]
* I876_02605: preprotein translocase subunit SecB [K03071]
* I876_06285: signal recognition particle protein [K03106; EC 3.6.5.4]
* I876_17675: signal recognition particle GTPase [K03110]
* I876_02695: twin arginine translocase protein A [K03116]
* I876_02700: sec-independent translocase [K03117]
* I876_02705: Sec-independent periplasmic protein translocation protein TatC [K03118]
* I876_13030: signal peptidase I [K03100; EC 3.4.21.89]
* I876_12735: signal peptidase I [K03100; EC 3.4.21.89]
* I876_13170: lipoprotein signal peptidase [K03101; EC 3.4.23.36]
